Pathway: Cationic antimicrobial peptide (CAMP) resistance - Lysinibacillus sp. CD3-6
KEGG pathway lyc01503
Organism: Lysinibacillus sp. CD3-6 (Prokaryotes > Bacteria > Bacilli > Lysinibacillus)
Derived from the reference map by orthology, which does not show that the pathway is active here.
Class: Human Diseases > Drug resistance: antimicrobial

Cationic antimicrobial peptides (CAMPs) play an important role in host defense against microbial infection and are key components of the innate immune response. These are found among all classes of life ranging from prokaryotes to humans. In addition to the natural peptides, thousands of synthetic variants have been produced. CAMPs weaken the integrity of the bacterial inner and outer membranes and subsequently kill bacterial cells. On the other hand, bacteria have developed a number of mechanisms against CAMPs. These resistance mechanisms include decreased affinity to CAMPs by substitution of anionic cell surface constituents with cationic molecules; biosynthesis and crosslinking of cell envelope components; external trapping mechanisms that bind or neutralize the CAMPs by direct secretion of proteins, or the release of CAMPs binding molecules from the host cell surface; membrane efflux pumps; and production of peptidases.

Genes:
FH508_0003070: N-acetylmuramoyl-L-alanine amidase [K01448; EC 3.5.1.28]
FH508_0016605: N-acetylmuramoyl-L-alanine amidase [K01448; EC 3.5.1.28]
FH508_0022820: N-acetylmuramoyl-L-alanine amidase [K01448; EC 3.5.1.28]
FH508_0011950: serine protease [K04771; EC 3.4.21.107]
FH508_0003870: efflux RND transporter permease subunit [K18138]
mprF (FH508_0004500): bifunctional lysylphosphatidylglycerol flippase/synthetase MprF [K14205; EC 2.3.2.3]
